Path2Models BMID000000142297: Butirosin and neomycin biosynthesis
Organism: Arthrobacter sp. Rue61a
3 reactions and 5 genes.
The model assigns no subsystems; reactions are grouped by the KEGG pathway of their KEGG reaction, so a group may be only a fragment of its pathway. Arrows are two-way because the pipeline did not curate directions.

reaction | equation | compartment | EC | gene rule | PMID
ATP:D-glucose 6-phosphotransferase | H(+) + beta-D-glucose 6-phosphate(2-) + ADP ⇌ ATP + D-glucopyranose | intracellular | 2.7.1.1, 2.7.1.2 | ARUE_232p01260 or ARUE_c07750 or ARUE_c13820 or ARUE_c15980 | -
FMNH2:NADP+ oxidoreductase | 2 H(+) + flavin mononucleotide + NADPH ⇌ FMNH2 + NADP(+) | intracellular | 1.5.1.-, 1.5.1.29, 1.5.1.38, 1.5.1.39 | ARUE_c42730 | -
FMNH2:NAD+ oxidoreductase | 2 H(+) + NADH(2-) + flavin mononucleotide ⇌ FMNH2 + NAD(+) | intracellular | 1.5.1.-, 1.5.1.29, 1.5.1.39, 1.5.1.41, 1.5.1.42 | ARUE_c42730 | -

Genes: ARUE_232p01260, ARUE_c07750, ARUE_c13820, ARUE_c15980, ARUE_c42730